AGORA2 Streptococcus pneumoniae GA49447: Butanoate metabolism
Organism: Streptococcus pneumoniae GA49447
4 reactions and 6 genes.

- (S)-2-Acetolactate + H+ → (R)-Acetoin + CO2 in the cytosol. acetolactate decarboxylase (EC 4.1.1.5), encoded by SPAR113_RS10300.
- (R)-Acetoin + CoA + NAD+ ⇌ Acetaldehyde + Acetyl-CoA + H+ + NADH in the cytosol. acetoin dehydrogenase complex (EC 2.3.1.190), encoded by SPAR113_RS09260 and SPAR113_RS09265 and SPAR113_RS09255 and SPAR113_RS09250.
- R R 2 3 Butanediol + NAD+ ⇌ (R)-Acetoin + H+ + NADH in the cytosol. R R butanediol dehydrogenase (EC 1.1.1.4), encoded by SPAR113_RS05870.
- (S,S)-2,3-Butanediol + NAD+ ⇌ (S)-Acetoin + H+ + NADH in the cytosol. (S,S)-Butane-2,3-diol:NAD+ oxidoreductase (EC 1.1.1.76), encoded by SPAR113_RS05870.

Genes: SPAR113_RS10300, SPAR113_RS09260, SPAR113_RS09265, SPAR113_RS09255, SPAR113_RS09250, SPAR113_RS05870